2751153.3 (emmamglass/ProbioticsAndWomensHealth): Pyruvate metabolism
Organism: Coprobacter secundus subsp. similis
13 reactions and 16 genes.
The model file names no subsystems; reactions are grouped by the subsystem or pathway that their identifiers have in BiGG, VMH, KEGG or MetaCyc, so a group may be only a fragment of its pathway.
The model names genes by KEGG entries, such as osp:Odosp_2941. These are probably homologs, not this organism's own genes.

reaction | equation | compartment | EC | gene rule | PMID
(R)-S-Lactoylglutathione methylglyoxal-lyase (isomerizing) | (R)-S-Lactoylglutathione <-> GSH + 2-Oxopropanal | cytosol | 4.4.1.5 | osp:Odosp_2941 or sus:Acid_3127 or lmh:LMHCC_2230 | -
Glyoxalase Ii | H2O + (R)-S-Lactoylglutathione <-> GSH + H+ + D-Lactate | cytosol | 3.1.2.6 | bhl:Bache_2609 or hhd:HBHAL_3515 | -
D-Lactate Dehydrogenase | D-Lactate + NAD <-> NADH + Pyruvate + H+ | cytosol | 1.1.1.28 | bxy:BXY_45850 | -
Pyruvate Formate Lyase | CoA + Pyruvate <-> Formate + Acetyl-CoA | cytosol | 2.3.1.54 | pdi:BDI_3392 | -
Acetyl Adenylate:Coa Acetyltransferase | CoA + Acetyl adenylate <-> AMP + Acetyl-CoA + H+ | cytosol | 6.2.1.1 | rch:RUM_09930 or bvs:BARVI_08585 | -
Acetyl-CoA hydrolase | H2O + Acetyl-CoA -> CoA + Acetate + H+ | cytosol | 3.1.2.1 | dat:HRM2_15970 | -
ATP:acetate adenylyltransferase | ATP + Acetate -> Acetyl adenylate + PPi | cytosol | 6.2.1.1 | rch:RUM_09930 or bvs:BARVI_08585 | -
Pyruvate:Ubiquinone Oxidoreductase | Ferricytochrome b1 + H2O + Pyruvate <-> Ferrocytochrome b1 + CO2 + Acetate + 2 H+ | cytosol | 1.2.5.1 | buy:D8S85_19900 | -
ATP:pyruvate, water phosphotransferase | H2O + ATP + Pyruvate -> Phosphate + AMP + Phosphoenolpyruvate + 3 H+ | cytosol | 2.7.9.2 | tmt:Tmath_0195 | -
NTP:pyruvate O2-phosphotransferase | NTP + Pyruvate <-> NDP + Phosphoenolpyruvate + H+ | cytosol | 2.7.1.40 | bvs:BARVI_07180 | -
Ppdk | ATP + Phosphate + Pyruvate -> PPi + AMP + Phosphoenolpyruvate + 2 H+ | cytosol | 2.7.9.1 | bvs:BARVI_00160 | -
Malate Dehydrogenase (Oxaloacetate Decarboxylating) (Nadp+) | NADP + L-Malate <-> NADPH + CO2 + Pyruvate | cytosol | 1.1.1.40 | bvs:BARVI_12920 | -
Acylphosphatase | H2O + Acetylphosphate -> Phosphate + Acetate + H+ | cytosol | 3.6.1.7 | jda:BW727_100611 | -

Genes: rch:RUM_09930, bvs:BARVI_08585, pdi:BDI_3392, tmt:Tmath_0195, dat:HRM2_15970, bxy:BXY_45850, osp:Odosp_2941, sus:Acid_3127, lmh:LMHCC_2230, bhl:Bache_2609, hhd:HBHAL_3515, bvs:BARVI_07180, buy:D8S85_19900, bvs:BARVI_00160, jda:BW727_100611, bvs:BARVI_12920